# Ascorbate and aldarate metabolism - Anoxybacillus sp. B7M1
KEGG pathway anl00053
Organism: Anoxybacillus sp. B7M1 (Prokaryotes > Bacteria > Bacilli > Anoxybacillus)
Genes are placed on KEGG's reference pathway by orthology. The organism may not use every step.
Class: Metabolism > Carbohydrate metabolism

UDP-GlcA/GalA biosynthesis, UDP-Glc => UDP-GlcA => UDP-GalA (module M00999, complete in this genome):
1. UDP-glucose => UDP-glucuronate. UDP-glucose + H2O + 2 NAD+ <=> UDP-glucuronate + 2 NADH + 2 H+ (R00286, EC 1.1.1.22). Catalysed by UDPglucose 6-dehydrogenase: ywqF (GFC29_2530), GFC29_3659.
2. UDP-glucuronate <=> UDP-D-galacturonate (R01385, EC 5.1.3.6). Catalysed by UDP-glucuronate 4-epimerase: GFC29_1971.

Further reactions:
Ascorbate => L-Ascorbate 6-phosphate. Protein N(pi)-phospho-L-histidine + Ascorbate <=> Protein histidine + L-Ascorbate 6-phosphate (R07671, EC 2.7.1.194). Catalysed by ascorbate PTS system EIIA or EIIAB component: GFC29_3801, GFC29_887; ascorbate PTS system EIIB component: GFC29_578, GFC29_886, GFC29_3802; ascorbate PTS system EIIC component: GFC29_579, GFC29_885, GFC29_3803.
L-Ribulose 5-phosphate <=> D-Xylulose 5-phosphate (R05850, EC 5.1.3.4). Catalysed by L-ribulose-5-phosphate 4-epimerase: araD (GFC29_669).
D-Glucuronolactone <=> D-Glucarate. D-Glucuronolactone + NAD+ + 2 H2O <=> D-Glucarate + NADH + H+ (R02957, EC 1.2.1.3). Catalysed by aldehyde dehydrogenase (NAD+): GFC29_2630, GFC29_1205.
2,5-Dioxopentanoate <=> 2-Oxoglutarate. 2,5-Dioxopentanoate + NADP+ + H2O <=> 2-Oxoglutarate + NADPH + H+ (R00264, EC 1.2.1.3). Catalysed by aldehyde dehydrogenase (NAD+): GFC29_2630, GFC29_1205.

Modules complete in this genome:
UDP-GlcA/GalA biosynthesis, UDP-Glc => UDP-GlcA => UDP-GalA (M00999)
